Organism: Saccharomyces cerevisiae
Category: Metabolite Pathway / Metabolic

Steps:
1. Hydrogen Ion + Glycerone phosphate + NADPH => NADP + Glycerol 3-phosphate
2. (2E)-Hexadecenoyl-CoA + Glycerol 3-phosphate => Coenzyme A + 1-palmitoylglycerol 3-phosphate; catalysed by Glycerol-3-phosphate O-acyltransferase (GPT2, SCT1)
3. Palmityl-CoA + 1-palmitoylglycerol 3-phosphate => Coenzyme A + PA(14:1(11Z)/14:1(11Z)); catalysed by oleoyl-CoA: lysophosphatidate acyltransferase (LOA1, ALE1, TGL4, SLC1, TGL5)
4. Transport: PA(14:1(11Z)/14:1(11Z)) [Mitochondrial Outer Membrane] => PA(14:1(11Z)/14:1(11Z)) [Inner Membrane]; transporter: Ups1/Mdm35p heterodimer (UPS1, MDM35)
5. Transport: PA(14:1(11Z)/14:1(11Z)) [Endoplasmic Reticulum] => PA(14:1(11Z)/14:1(11Z)) [Mitochondrial Outer Membrane]; transporter: ERMES COMPLEX (MMM1, MDM12, MDM10, MDM34)
6. Cytidine triphosphate + PA(14:1(11Z)/14:1(11Z)) + Hydrogen Ion => Pyrophosphate + CDP-DG(14:1(11Z)/14:1(11Z)); catalysed by Phosphatidate cytidylyltransferase (CDS1, TAM41); EC 2.7.7.41
7. CDP-DG(14:1(11Z)/14:1(11Z)) + Glycerol 3-phosphate => Cytidine monophosphate + PGP(16:0/16:0) + Hydrogen Ion; catalysed by CDP-diacylglycerol--glycerol-3-phosphate 3-phosphatidyltransferase (PGS1); EC 2.7.8.5
8. Water + PGP(16:0/16:0) => PG(16:0/16:0) + Phosphate; catalysed by Phosphatidylglycerophosphatase GEP4, mitochondrial (GEP4); EC 3.1.3.27
9. PG(16:0/16:0) + CDP-DG(18:1(11Z)/20:0) => Cytidine monophosphate + Hydrogen Ion + CL(14:1(11Z)/14:1(11Z)/18:1(11Z)/20:0); catalysed by Cardiolipin synthase (CMP-forming) (CRD1); EC 2.7.8.41
10. CL(14:1(11Z)/14:1(11Z)/18:1(11Z)/20:0) => CL(14:1(11Z)/14:1(11Z)/18:1(11Z)/20:0) (the change is not specified)
11. CL(14:1(11Z)/14:1(11Z)/18:1(11Z)/20:0) => 1-MLCL(0:0/16:0/16:0/16:0); catalysed by lipase Cldp1 (CENPK1137D_3078)
12. 1-MLCL(0:0/16:0/16:0/16:0) => 2-MLCL(16:0/16:0/16:0/0:0)
13. 2-MLCL(16:0/16:0/16:0/0:0) => 2-MLCL(16:0/16:0/16:0/0:0) (the change is not specified)
14. 2-MLCL(16:0/16:0/16:0/0:0) => CL(14:1(11Z)/14:1(11Z)/18:1(11Z)/20:0); catalysed by transacylase Taz1p (CENPK1137D_1833)

Proteins:
Glycerol-3-phosphate O-acyltransferase 2 (GPT2, P36148); Glycerol-3-phosphate O-acyltransferase 1 (SCT1, P32784); acyl-CoA:lyso-phospholipid acyltransferase (ALE1, Q08548); Probable 1-acyl-sn-glycerol-3-phosphate acyltransferase (SLC1, P33333); Lipase 4 (TGL4, P36165); Lysophosphatidic acid:oleoyl-CoA acyltransferase 1 (LOA1, Q06508); Lipase 5 (TGL5, Q12043); CDP-diacylglycerol--glycerol-3-phosphate 3-phosphatidyltransferase (PGS1, P25578); Phosphatidate cytidylyltransferase, mitochondrial (TAM41, P53230); Phosphatidylglycerophosphatase GEP4, mitochondrial (GEP4, P38812); Protein UPS1, mitochondrial (UPS1, Q05776); Mitochondrial distribution and morphology protein 34 (MDM34, P53083); Phosphatidate cytidylyltransferase (CDS1, P38221); Mitochondrial distribution and morphology protein 35 (MDM35, O60200); Maintenance of mitochondrial morphology protein 1 (MMM1, P41800); Mitochondrial distribution and morphology protein 10 (MDM10, P18409); Mitochondrial distribution and morphology protein 12 (MDM12, Q92328); Cardiolipin synthase (CMP-forming) (CRD1, Q07560); lipase Cldp1 (CENPK1137D_3078, N1P9W4); transacylase Taz1p (CENPK1137D_1833, N1NWI7)

Metabolites:
(2E)-Hexadecenoyl-CoA; 1-MLCL(0:0/16:0/16:0/16:0); 1-palmitoylglycerol 3-phosphate; 2-MLCL(16:0/16:0/16:0/0:0); CDP-DG(14:1(11Z)/14:1(11Z)); CDP-DG(18:1(11Z)/20:0); CL(14:1(11Z)/14:1(11Z)/18:1(11Z)/20:0); Coenzyme A; Cytidine monophosphate; Cytidine triphosphate; Glycerol 3-phosphate; Glycerone phosphate; Hydrogen Ion; NADP; NADPH; PA(14:1(11Z)/14:1(11Z)); PG(16:0/16:0); PGP(16:0/16:0); Palmityl-CoA; Phosphate; Pyrophosphate; Water

Description:
The biosynthesis of cardiolipin (CL) begins in the endoplasmic reticulum. Glycerone phosphate interacts with an NADPH resulting in the release of NADP and glycerol 3-phosphate. Glycerol 3-phosphate reacts with glycerol-3-phosphate O-acyltransferase resulting in the release of 1-acyl-sn-glycerol 3-phosphate (lysophosphatidic acid or LysoPA). The resulting compound reacts with an acyl-CoA via lysophosphatidate acyltransferase, resulting in the release of a phosphatidic acid (PA or 1,2-diacyl-sn-glycerol 3-phosphate). Phosphatidic acid is transported to the mitochondrial outer membrane. Once in, it gets transported into the mitochondrial inner membrane. The phosphatidic acid reacts with cytidine triphosphate through a phosphatidate cytidyltransferase resulting in the release of a CDP-diacylglycerol (CDP-DG). The resulting compound reacts with a glycerol 3-phosphate through a CDP-diacylglycerol-glycerol-3-phosphate 3-phosphatidyltransferase resulting in the release of cytidine monophosphate and phosphatidylglycerophosphate (PGP). PGP reacts with phosphatidylglycerophosphatase GEP4 resulting in the release of phosphatidylglycerol (PG). PG reacts with a CDP-DG through a cardiolipin synthase resulting in the release of CL and cytidine monophosphate. Cardiolipin remodelling begins with the removal of an acyl chain to form 1-monolysocardiolipin (1-MLCL) via the lipase Cld1p. This is followed by the enzyme Taz1p transferring an acyl chain from a phospholipid (e.g. phosphatidylcholine) to reform cardiolipin.

References:
PMID 8196651, PMID 7961476, PMID 15210723, PMID 7476212, PMID 8789261, PMID 9169874, PMID 11544256, PMID 8196765, PMID 24374639, PMID 7608137, PMID 1332308, PMID 8972579, PMID 8203164

Pathway: Cardiolipin Biosynthesis CL(14:1(11Z)/14:1(11Z)/18:1(11Z)/20:0) (SMP0008600, PW009458)